Cardiolipin Biosynthesis CL(a-13:0/i-22:0/a-15:0/i-14:0)[rac] (SMP0487770)

Organism: Homo sapiens
Category: Metabolite Pathway / Metabolic

Summary
Cardiolipin (CL) is an important component of the inner mitochondrial membrane where it constitutes about 20% of the total lipid composition. It is essential for the optimal function of numerous enzymes that are involved in mitochondrial energy metabolism (Wikipedia). Cardiolipin biosynthesis occurs mainly in the mitochondria, but there also exists an alternative synthesis route for CDP-diacylglycerol that takes place in the endoplasmic reticulum. This second route may supplement this pathway. All membrane-localized enzymes are coloured dark green in the image. First, dihydroxyacetone phosphate (or glycerone phosphate) from glycolysis is used by the cytosolic enzyme glycerol-3-phosphate dehydrogenase [NAD(+)] to synthesize sn-glycerol 3-phosphate. Second, the mitochondrial outer membrane enzyme glycerol-3-phosphate acyltransferase esterifies an acyl-group to the sn-1 position of sn-glycerol 3-phosphate to form 1-acyl-sn-glycerol 3-phosphate (lysophosphatidic acid or LPA). Third, the enzyme 1-acyl-sn-glycerol-3-phosphate acyltransferase converts LPA into phosphatidic acid (PA or 1,2-diacyl-sn-glycerol 3-phosphate) by esterifying an acyl-group to the sn-2 position of the glycerol backbone. PA is then transferred to the inner mitochondrial membrane to continue cardiolipin synthesis. Fourth, magnesium-dependent phosphatidate cytidylyltransferase catalyzes the conversion of PA into CDP-diacylglycerol. Fifth, CDP-diacylglycerol--glycerol-3-phosphate 3-phosphatidyltransferase synthesizes phosphatidylglycerophosphate (PGP). Sixth, phosphatidylglycerophosphatase and protein-tyrosine phosphatase dephosphorylates PGP to form phosphatidylglycerol (PG). Last, cardiolipin synthase catalyzes the synthesis of cardiolipin by transferring a phosphatidyl group from a second CDP-diacylglycerol to PG. It requires a divalent metal cation cofactor.

Proteins
Glycerol-3-phosphate dehydrogenase [NAD(+)], cytoplasmic (GPD1, P21695); 1-Acyl-sn-glycerol-3-phosphate acyltransferase epsilon (AGPAT5, Q9NUQ2); Phosphatidate cytidylyltransferase 2 (CDS2, O95674); CDP-diacylglycerol--glycerol-3-phosphate 3-phosphatidyltransferase, mitochondrial (PGS1, Q32NB8); Phosphatidylglycerophosphatase and protein-tyrosine phosphatase 1 (PTPMT1, Q8WUK0); Cardiolipin synthase (CRLS1, Q9UJA2); Glycerol-3-phosphate acyltransferase

Genes in the diagram
GPAM

Metabolites
Anteisotridecanoyl-CoA; CDP-DG(a-13:0/i-22:0); CDP-DG(a-15:0/i-14:0); Coenzyme A; Cytidine monophosphate; Cytidine triphosphate; Dihydroxyacetone phosphate; Glycerol 3-phosphate; Hydrogen Ion; Isodocosanoyl-CoA; LysoPA(a-13:0/0:0); NAD; NADH; PA(a-13:0/i-22:0); PG(16:0/16:0); PGP(a-13:0/i-22:0); Phosphate; Pyrophosphate; Water

Reactions among these elements
1. Dihydroxyacetone phosphate + NADH => Glycerol 3-phosphate + NAD; catalysed by Glycerol-3-phosphate dehydrogenase [NAD(+)], cytoplasmic (GPD1)
2. Anteisotridecanoyl-CoA + Glycerol 3-phosphate => Coenzyme A + LysoPA(a-13:0/0:0); catalysed by Glycerol-3-phosphate acyltransferase (GPAM)
3. LysoPA(a-13:0/0:0) + Isodocosanoyl-CoA => PA(a-13:0/i-22:0) + Coenzyme A; catalysed by 1-Acyl-sn-glycerol-3-phosphate acyltransferase epsilon (AGPAT5)
4. Cytidine triphosphate + PA(a-13:0/i-22:0) => Pyrophosphate + CDP-DG(a-13:0/i-22:0); catalysed by Phosphatidate cytidylyltransferase 2 (CDS2)
5. CDP-DG(a-13:0/i-22:0) + Glycerol 3-phosphate => PGP(a-13:0/i-22:0) + Cytidine monophosphate; catalysed by CDP-diacylglycerol--glycerol-3-phosphate 3-phosphatidyltransferase, mitochondrial (PGS1)

References
PMID 16678169, PMID 21173190, PMID 22409430, PMID 18238778, PMID 24549054, PMID 7772607, PMID 14702039, PMID 17974005